Transport in Eubacterium sp. 14-2
Subsystem of 1235790.0 (lanl/friendlyNets), a genome-scale metabolic model of Eubacterium sp. 14-2. It holds 77 reactions and 86 genes.
The model file names no subsystems; reactions are grouped by the subsystem or pathway that their identifiers have in BiGG, VMH, KEGG or MetaCyc, so a group may be only a fragment of its pathway.

reaction | equation | compartment | EC | gene rule | PMID
D-galactose transport via ABC system | Galactose [extracellular space] + H2O [cytosol] + ATP [cytosol] => Galactose [cytosol] + ADP [cytosol] + Phosphate [cytosol] + H+ [cytosol] | several | - | EOT24484.1 or EOT24480.1 or EOT24486.1 or EOT24485.1 | -
Lead (Pb+2) ABC transporter | Pb [cytosol] + H2O [cytosol] + ATP [cytosol] => Pb [extracellular space] + ADP [cytosol] + Phosphate [cytosol] + H+ [cytosol] | several | - | EOT27816.1 or EOT23439.1 or EOT23984.1 | -
arsenobetaine transport in via proton symport | H+ [extracellular space] + ARSENOBETAINE [extracellular space] <=> ARSENOBETAINE [cytosol] + H+ [cytosol] | several | - | EOT23611.1 | -
salicin transport via PEP:Pyr PTS | Salicin [extracellular space] + Phosphoenolpyruvate [cytosol] <=> Salicin-6P [cytosol] + Pyruvate [cytosol] | several | - | (EOT23701.1 or EOT22282.1 or EOT23480.1 or EOT22283.1) and EOT23481.1 | -
D-glucosamine transport via PEP:Pyr PTS | GLUM [extracellular space] + Phosphoenolpyruvate [cytosol] <=> D-Glucosamine phosphate [cytosol] + Pyruvate [cytosol] | several | - | (EOT23701.1 or EOT22282.1 or EOT23480.1 or EOT22283.1) and EOT23481.1 | -
D-fructose transport via PEP:Pyr PTS | D-Fructose [extracellular space] + Phosphoenolpyruvate [cytosol] <=> D-fructose-1-phosphate [cytosol] + Pyruvate [cytosol] | several | - | EOT23703.1 or EOT23703.1 or EOT23703.1 or ((EOT23701.1 or EOT22282.1 or EOT23480.1 or EOT22283.1) and EOT23481.1) | -
mannitol transport via PEP:Pyr PTS | D-Mannitol [extracellular space] + Phosphoenolpyruvate [cytosol] <=> D-mannitol-1-phosphate [cytosol] + Pyruvate [cytosol] | several | - | EOT26900.1 or EOT26900.1 or ((EOT23701.1 or EOT22282.1 or EOT23480.1 or EOT22283.1) and EOT23481.1) or EOT26900.1 | -
maltose transport via PEP:Pyr PTS | Maltose [extracellular space] + Phosphoenolpyruvate [cytosol] <=> maltose-6-phosphate [cytosol] + Pyruvate [cytosol] | several | - | (EOT23701.1 or EOT22282.1 or EOT23480.1 or EOT22283.1) and EOT23481.1 | -
sucrose transport via PEP:Pyr PTS | Sucrose [extracellular space] + Phosphoenolpyruvate [cytosol] <=> 6-Phosphosucrose [cytosol] + Pyruvate [cytosol] | several | - | EOT22277.1 or EOT22277.1 or ((EOT23701.1 or EOT22282.1 or EOT23480.1 or EOT22283.1) and EOT23481.1) | -
Galactitol transport via PEP:Pyr PTS | Dulcose [extracellular space] + Phosphoenolpyruvate [cytosol] <=> Galactitol 1-phosphate [cytosol] + Pyruvate [cytosol] | several | - | (EOT23701.1 or EOT22282.1 or EOT23480.1 or EOT22283.1) and EOT23481.1 | -
N-Acetyl-D-glucosamine transport via PEP:Pyr PTS | N-Acetyl-D-glucosamine [extracellular space] + Phosphoenolpyruvate [cytosol] <=> Pyruvate [cytosol] + N-Acetyl-D-glucosamine 6-phosphate [cytosol] | several | - | (EOT23701.1 or EOT22282.1 or EOT23480.1 or EOT22283.1) and EOT23481.1 | -
arbutin transport via PEP:Pyr PTS | Ursin [extracellular space] + Phosphoenolpyruvate [cytosol] <=> Arbutin-6P [cytosol] + Pyruvate [cytosol] | several | - | (EOT23701.1 or EOT22282.1 or EOT23480.1 or EOT22283.1) and EOT23481.1 | -
D-sorbitol transport via PEP:Pyr PTS (periplasm) | Sorbitol [extracellular space] + Phosphoenolpyruvate [cytosol] <=> Pyruvate [cytosol] + Sorbitol 6-phosphate [cytosol] | several | - | (EOT23701.1 or EOT22282.1 or EOT23480.1 or EOT22283.1) and EOT23481.1 | -
D-mannose transport via PEP:Pyr PTS | D-Mannose [extracellular space] + Phosphoenolpyruvate [cytosol] <=> D-mannose-6-phosphate [cytosol] + Pyruvate [cytosol] | several | - | (EOT23701.1 or EOT22282.1 or EOT23480.1 or EOT22283.1) and EOT23481.1 | -
D-glucose transport via PEP:Pyr PTS | D-Glucose [extracellular space] + Phosphoenolpyruvate [cytosol] <=> Pyruvate [cytosol] + D-glucose-6-phosphate [cytosol] | several | - | EOT28293.1 or EOT23702.1 or EOT22281.1 or ((EOT23701.1 or EOT22282.1 or EOT23480.1 or EOT22283.1) and EOT23481.1) | -
trehalose transport via PEP:Pyr PTS | TRHL [extracellular space] + Phosphoenolpyruvate [cytosol] <=> Trehalose 6-phosphate [cytosol] + Pyruvate [cytosol] | several | - | (EOT23701.1 or EOT22282.1 or EOT23480.1 or EOT22283.1) and EOT23481.1 | -
Cadmium-translocating P-type ATPase | Cd2+ [cytosol] + H2O [cytosol] + ATP [cytosol] => Cd2+ [extracellular space] + ADP [cytosol] + Phosphate [cytosol] + H+ [cytosol] | several | 3.6.3.3, 3.6.3.46, 3.A.3.-.- | EOT27816.1 or EOT23439.1 or EOT23984.1 | -
cadminum transport out via antiport | H+ [extracellular space] + K+ [extracellular space] + Cd2+ [cytosol] <=> H+ [cytosol] + K+ [cytosol] + Cd2+ [extracellular space] | several | - | EOT28745.1 | -
Cob(1)alamin transport via ABC system (periplasm) | Cbl [extracellular space] + H2O [cytosol] + ATP [cytosol] => Cbl [cytosol] + ADP [cytosol] + Phosphate [cytosol] + H+ [cytosol] | several | 3.6.3.33 | EOT22688.1 or EOT22686.1 | -
calcium transport in/out via proton antiporter | Ca2+ [cytosol] + H+ [extracellular space] <=> Ca2+ [extracellular space] + H+ [cytosol] | several | 2.A.19.-.- | EOT22293.1 | -
nonpolar-amino-acid-transporting ATPase | L-Leucine [extracellular space] + H2O [cytosol] + ATP [cytosol] => L-Leucine [cytosol] + ADP [cytosol] + Phosphate [cytosol] + H+ [cytosol] | several | 3.6.3.22 | EOT24556.1 | -
chromate transport out via proton antiport | chromate [cytosol] + H+ [extracellular space] <=> chromate [extracellular space] + H+ [cytosol] | several | 2.A.51.-.- | EOT25487.1 | -
Ammonia transport via diffusion | NH3 [extracellular space] <=> NH3 [cytosol] | several | - | EOT22473.1 | -
nickel transport via ABC system | Ni2+ [extracellular space] + H2O [cytosol] + ATP [cytosol] => Ni2+ [cytosol] + ADP [cytosol] + Phosphate [cytosol] + H+ [cytosol] | several | 3.6.3.24, 7.2.2.i | EOT26533.1 or EOT26537.1 or EOT26535.1 or EOT26536.1 or EOT26534.1 | -
potassium irreversible transport via proton symporter | K+ [extracellular space] + H+ [extracellular space] <=> K+ [cytosol] + H+ [cytosol] | several | 2.A.37.-.- | EOT24741.1 or EOT24740.1 | -
phosphate-transporting ATPase | Phosphate [extracellular space] + H2O [cytosol] + ATP [cytosol] => ADP [cytosol] + 2 Phosphate [cytosol] + H+ [cytosol] | several | 3.6.3.27, 3.A.1.7.-, 7.3.2.1 | EOT22618.1 or EOT24578.1 or EOT22574.1 or EOT25557.1 or EOT26907.1 or EOT26809.1 or EOT28800.1 or EOT27508.1 or EOT24661.1 or EOT25538.1 or EOT24445.1 or EOT27300.1 or EOT24370.1 or EOT22572.1 or EOT22619.1 or EOT22620.1 or EOT22621.1 | -
choline transport via ABC system | Choline [extracellular space] + H2O [cytosol] + ATP [cytosol] => Choline [cytosol] + ADP [cytosol] + Phosphate [cytosol] + H+ [cytosol] | several | - | EOT23995.1 | -
melibiose transport in via symport | Melibiose [extracellular space] + H+ [extracellular space] <=> Melibiose [cytosol] + H+ [cytosol] | several | - | EOT24690.1 or EOT26865.1 | -
spermidine transport via ABC system | Spermidine [extracellular space] + H2O [cytosol] + ATP [cytosol] => Spermidine [cytosol] + ADP [cytosol] + Phosphate [cytosol] + H+ [cytosol] | several | 3.6.3.31 | EOT27174.1 or EOT27176.1 or EOT27173.1 or EOT27175.1 | -
D-xylose transport in via proton symport | Xylose [extracellular space] + H+ [extracellular space] <=> Xylose [cytosol] + H+ [cytosol] | several | - | EOT28637.1 | -
Gly-Cys ABC transporters | Gly-Cys [extracellular space] + H2O [cytosol] + ATP [cytosol] => ADP [cytosol] + Phosphate [cytosol] + H+ [cytosol] + Gly-Cys [cytosol] | several | 3.A.1.5.- | EOT24539.1 or EOT24538.1 | -
putrescine transport via ABC system | Putrescine [extracellular space] + H2O [cytosol] + ATP [cytosol] => ADP [cytosol] + Phosphate [cytosol] + H+ [cytosol] + Putrescine [cytosol] | several | 3.6.3.31 | EOT27174.1 or EOT27176.1 or EOT27173.1 or EOT27175.1 | -
riboflavin transport in via proton symport | Riboflavin [extracellular space] + H+ [extracellular space] <=> H+ [cytosol] + Riboflavin [cytosol] | several | - | EOT28412.1 | -
ATP phosphohydrolase (disaccharide-importing) | Amylotriose [extracellular space] + H2O [cytosol] + ATP [cytosol] => Amylotriose [cytosol] + ADP [cytosol] + Phosphate [cytosol] + H+ [cytosol] | several | 3.6.3.18 | EOT28258.1 | -
ATP phosphohydrolase (vitamin B12-importing) | Vitamin B12r [extracellular space] + H2O [cytosol] + ATP [cytosol] => ADP [cytosol] + Phosphate [cytosol] + H+ [cytosol] + Vitamin B12r [cytosol] | several | 3.6.3.33 | EOT22686.1 | -
iron (II) transport via diffusion (extracellular to periplasm) | Fe2+ [cytosol] <=> Fe2+ [extracellular space] | several | - | EOT25443.1 or EOT24336.1 | -
Maltose-ABC transport | H2O [cytosol] + ATP [cytosol] + Maltose [extracellular space] => ADP [cytosol] + Phosphate [cytosol] + H+ [cytosol] + Maltose [cytosol] | several | 3.6.3.18, 3.6.3.19, 3.A.1.1.- | EOT26680.1 or EOT26792.1 or EOT21711.1 or EOT26820.1 or EOT28258.1 or EOT21710.1 or EOT28687.1 or EOT26681.1 or EOT26821.1 or EOT24276.1 or EOT26791.1 | -
sulfate-transporting ATPase | Sulfate [extracellular space] + H2O [cytosol] + ATP [cytosol] => Sulfate [cytosol] + ADP [cytosol] + Phosphate [cytosol] + H+ [cytosol] | several | 3.6.3.25 | EOT25457.1 | -
Proton sodium antiport | Na+ [extracellular space] + H+ [cytosol] <=> Na+ [cytosol] + H+ [extracellular space] | several | - | EOT24089.1 or EOT24506.1 or EOT24506.1 or EOT22293.1 | -
Cobalt-ABC transport | Co2+ [extracellular space] + H2O [cytosol] + ATP [cytosol] => ADP [cytosol] + Phosphate [cytosol] + H+ [cytosol] + Co2+ [cytosol] | several | - | EOT24219.1 or EOT24217.1 or EOT24216.1 | -
Glycine betaine transport via proton symport, reversible | BET [extracellular space] + H+ [extracellular space] <=> BET [cytosol] + H+ [cytosol] | several | 2.A.1.6.- | EOT23611.1 | -
Mercury (Hg+2) ABC transporter (periplasm) | Hg2+ [cytosol] + H2O [cytosol] + ATP [cytosol] => Hg2+ [extracellular space] + ADP [cytosol] + Phosphate [cytosol] + H+ [cytosol] | several | - | EOT27816.1 or EOT23439.1 or EOT23984.1 | -
phosphate transport in/out via three Na+ symporter | Phosphate [extracellular space] + 3 Na+ [extracellular space] <=> Phosphate [cytosol] + 3 Na+ [cytosol] | several | 2.A.58.-.- | EOT22290.1 or EOT25446.1 | -
maltohexaose transport via ABC system (periplasm) | Maltohexaose [extracellular space] + H2O [cytosol] + ATP [cytosol] => ADP [cytosol] + Phosphate [cytosol] + H+ [cytosol] + Maltohexaose [cytosol] | several | - | EOT28258.1 | -
nonpolar-amino-acid-transporting ATPase | L-Isoleucine [extracellular space] + H2O [cytosol] + ATP [cytosol] => ADP [cytosol] + Phosphate [cytosol] + H+ [cytosol] + L-Isoleucine [cytosol] | several | 3.6.3.22 | EOT24556.1 | -
Biotin ABC transporter | BIOT [extracellular space] + H2O [cytosol] + ATP [cytosol] => ADP [cytosol] + Phosphate [cytosol] + H+ [cytosol] + BIOT [cytosol] | several | - | EOT23543.1 or EOT28615.1 | -
Vitamin ABC transport | Vitamin B12 [extracellular space] + H2O [cytosol] + ATP [cytosol] => Vitamin B12 [cytosol] + ADP [cytosol] + Phosphate [cytosol] + H+ [cytosol] | several | - | EOT22688.1 or EOT22686.1 | -
nonpolar-amino-acid-transporting ATPase | L-Valine [extracellular space] + H2O [cytosol] + ATP [cytosol] => ADP [cytosol] + Phosphate [cytosol] + H+ [cytosol] + L-Valine [cytosol] | several | 3.6.3.22 | EOT24556.1 | -
Adenosylcobalamin transport via ABC system (periplasm) | Calomide [extracellular space] + H2O [cytosol] + ATP [cytosol] => ADP [cytosol] + Phosphate [cytosol] + H+ [cytosol] + Calomide [cytosol] | several | 3.6.3.33 | EOT22688.1 or EOT22686.1 | -
H2Ot5 | H2O [cytosol] => H2O [extracellular space] | several | - | - | -
Mg2+-importing ATPase | Mg [extracellular space] + H2O [cytosol] + ATP [cytosol] => Mg [cytosol] + ADP [cytosol] + Phosphate [cytosol] + H+ [cytosol] | several | 3.6.3.2, 7.2.2.m | - | -
ATP phosphohydrolase (ferric-ion-transporting) | fe3 [extracellular space] + H2O [cytosol] + ATP [cytosol] => fe3 [cytosol] + ADP [cytosol] + Phosphate [cytosol] + H+ [cytosol] | several | 3.6.3.30, 7.2.2.e | - | -
O2 transport via diffusion | O2 [extracellular space] <=> O2 [cytosol] | several | - | - | -
CO2 transporter via diffusion | CO2 [extracellular space] <=> CO2 [cytosol] | several | - | - | -
CoA transporter | CoA [extracellular space] => CoA [cytosol] | several | - | - | -
Transport of 7,8-diaminononanoate, extracellular | H+ [cytosol] + 7-8-Diaminononanoate [cytosol] => H+ [extracellular space] + 7-8-Diaminononanoate [extracellular space] | several | - | - | -
S-adenosylmethionine permease SAM3 | S-Adenosyl-L-methionine [extracellular space] + H+ [extracellular space] => S-Adenosyl-L-methionine [cytosol] + H+ [cytosol] | several | - | - | -
Transport of deoxyadenosine, extracellular | H+ [extracellular space] + Deoxyadenosine [extracellular space] => H+ [cytosol] + Deoxyadenosine [cytosol] | several | - | - | -
NADH dehydrogenase (demethylmenaquinone-8 & 2.8 protons) | NAD [cytosol] + 2.8 H+ [extracellular space] + 2-Demethylmenaquinol 8 [cytosol] => NADH [cytosol] + 3.8 H+ [cytosol] + 2-Demethylmenaquinone 8 [cytosol] | several | 1.6.5.3 | - | -
dTTP reversible uniport | TTP [extracellular space] => TTP [cytosol] | several | - | - | -
Heme transport via ABC system | H2O [cytosol] + ATP [cytosol] + Heme [extracellular space] => ADP [cytosol] + Phosphate [cytosol] + Heme [cytosol] + H+ [cytosol] | several | - | - | -
Thiamine transporter | H+ [extracellular space] + Thiamin [extracellular space] => H+ [cytosol] + Thiamin [cytosol] | several | - | - | -
L-lysine transport in via proton symport (periplasm) | L-Lysine [extracellular space] + H+ [extracellular space] => L-Lysine [cytosol] + H+ [cytosol] | several | - | - | -
manganese transport in via proton symport | Mn2+ [extracellular space] + H+ [extracellular space] => Mn2+ [cytosol] + H+ [cytosol] | several | 2.A.55.-.- | - | -
Transport of 8-amino-7-oxononanoate, extracellular | H+ [extracellular space] + 8-Amino-7-oxononanoate [extracellular space] => H+ [cytosol] + 8-Amino-7-oxononanoate [cytosol] | several | - | - | -
folate transport via proton simport | H+ [extracellular space] + Folate [extracellular space] => H+ [cytosol] + Folate [cytosol] | several | - | - | -
1,2 diacylglycerol transport via flipping (periplasm to cytoplasm, n-C18:0) | 1,2-Diacyl-sn-glycerol dioctadecanoyl [extracellular space] => 1,2-Diacyl-sn-glycerol dioctadecanoyl [cytosol] | several | - | - | -
Reduced glutathione via ABC system (periplasm) | H2O [cytosol] + ATP [cytosol] + GSH [extracellular space] => ADP [cytosol] + Phosphate [cytosol] + GSH [cytosol] + H+ [cytosol] | several | 7.4.2.i | - | -
Chloride/proton antiport | H+ [cytosol] + 2 Cl- [extracellular space] => H+ [extracellular space] + 2 Cl- [cytosol] | several | - | - | -
magnesium (Mg+2) transport in/out via proton antiport (periplasm) | 2 H+ [cytosol] + Mg [extracellular space] => 2 H+ [extracellular space] + Mg [cytosol] | several | - | - | -
TRANS-RXNBWI-115525 | H+ [cytosol] + fe3 [extracellular space] => H+ [extracellular space] + fe3 [cytosol] | several | - | - | -
Copper transport via ABC system | Cu2+ [extracellular space] + H2O [cytosol] + ATP [cytosol] => Cu2+ [cytosol] + ADP [cytosol] + Phosphate [cytosol] + H+ [cytosol] | several | - | EOT27816.1 or EOT23439.1 or EOT23984.1 | -
Copper-transporting ATPase | H2O [cytosol] + ATP [cytosol] + Cu2+ [cytosol] => ADP [cytosol] + Phosphate [cytosol] + Cu2+ [extracellular space] + H+ [cytosol] | several | 3.6.3.-, 3.6.3.4, 3.A.3.-.- | EOT27816.1 or EOT23439.1 or EOT23984.1 | -
zinc transport via ABC system | Zn2+ [extracellular space] + H2O [cytosol] + ATP [cytosol] => Zn2+ [cytosol] + ADP [cytosol] + Phosphate [cytosol] + H+ [cytosol] | several | 3.A.1.15.-, 7.2.2.s | EOT26851.1 or EOT26850.1 | -
ZN2t4 | Zn2+ [cytosol] + H+ [extracellular space] + K+ [extracellular space] <=> Zn2+ [extracellular space] + H+ [cytosol] + K+ [cytosol] | several | - | EOT28745.1 | -
cytochrome-aa oxidase (2 protons translocated) | cytochrome-aa-red [cytosol] + 0.5 O2 [cytosol] + 4 H+ [cytosol] => cytochrome-aa-ox [cytosol] + H2O [cytosol] + 2 H+ [extracellular space] | several | - | - | -
cytochrome-aa reductase (menaquinol: 2 protons) | Menaquinol 8 [cytosol] + cytochrome-aa-ox [cytosol] => 2 H+ [extracellular space] + Menaquinone 8 [cytosol] + cytochrome-aa-red [cytosol] | several | - | - | -

Genes: EOT24484.1, EOT24480.1, EOT24486.1, EOT24485.1, EOT27816.1, EOT23439.1, EOT23984.1, EOT23611.1, EOT23701.1, EOT22282.1, EOT23480.1, EOT22283.1, EOT23481.1, EOT22688.1, EOT22686.1, EOT23703.1, EOT22293.1, EOT24556.1, EOT26900.1, EOT25487.1, EOT22473.1, EOT26533.1, EOT26537.1, EOT26535.1, EOT26536.1, EOT26534.1, EOT24741.1, EOT24740.1, EOT22618.1, EOT24578.1, EOT22574.1, EOT25557.1, EOT26907.1, EOT26809.1, EOT28800.1, EOT27508.1, EOT24661.1, EOT25538.1, EOT24445.1, EOT27300.1, EOT24370.1, EOT22572.1, EOT22619.1, EOT22620.1, EOT22621.1, EOT26851.1, EOT26850.1, EOT23995.1, EOT22277.1, EOT24690.1, EOT26865.1, EOT27174.1, EOT27176.1, EOT27173.1, EOT27175.1, EOT28637.1, EOT24539.1, EOT24538.1, EOT28412.1, EOT28258.1, EOT25443.1, EOT24336.1, EOT26680.1, EOT26792.1, EOT21711.1, EOT26820.1, EOT21710.1, EOT28687.1, EOT26681.1, EOT26821.1, EOT24276.1, EOT26791.1, EOT28745.1, EOT25457.1, EOT24089.1, EOT24506.1, EOT24219.1, EOT24217.1, EOT24216.1, EOT28293.1, EOT23702.1, EOT22281.1, EOT22290.1, EOT25446.1, EOT23543.1, EOT28615.1